Exchange/demand reaction in Faecalibacterium prausnitzii A2-165
Subsystem of AGORA 1.03 Faecalibacterium prausnitzii A2-165, a genome-scale metabolic model of Faecalibacterium prausnitzii A2-165. It holds 175 reactions and 115 genes.

- ATP + H2O => ADP + H+ + phosphate in the cytosol. Demand for ATP, Cytosolic, no gene assigned.
- => DNA replication in the cytosol. DNA replication, encoded by g.1372.peg.463 and g.1372.peg.1788 and g.1372.peg.1702 and (g.1372.peg.558 or g.1372.peg.997) and g.1372.peg.1567 and g.1372.peg.680 and (g.1372.peg.643 or g.1372.peg.607 or g.1372.peg.1539) and unknown gene and g.1372.peg.2316 and unknown gene and g.1372.peg.1250 and unknown gene and (g.1372.peg.1303 or g.1372.peg.1428) and g.1372.peg.920 and g.1372.peg.1528 and g.1372.peg.2516 and (g.1372.peg.917 or g.1372.peg.2668 or g.1372.peg.2737 or g.1372.peg.1116) and g.1372.peg.791 and unknown gene and g.1372.peg.442 and g.1372.peg.986 and (g.1372.peg.2135 or g.1372.peg.135 or g.1372.peg.327 or g.1372.peg.2138 or g.1372.peg.2087) and unknown gene.
- => Protein biosynthesis in the cytosol. Protein biosynthesis, encoded by g.1372.peg.1430 and g.1372.peg.1561 and g.1372.peg.2568 and g.1372.peg.1273 and g.1372.peg.2112 and g.1372.peg.1027 and g.1372.peg.1814 and g.1372.peg.1887 and g.1372.peg.1956 and g.1372.peg.500 and g.1372.peg.290 and g.1372.peg.2735 and g.1372.peg.2374 and g.1372.peg.1082 and g.1372.peg.1226 and g.1372.peg.1972 and g.1372.peg.2035 and g.1372.peg.1024 and g.1372.peg.341 and g.1372.peg.420 and g.1372.peg.1844 and g.1372.peg.854 and g.1372.peg.1770 and g.1372.peg.938 and g.1372.peg.1808 and g.1372.peg.1462 and g.1372.peg.1586 and unknown gene and g.1372.peg.1101 and g.1372.peg.1729 and g.1372.peg.1576 and g.1372.peg.2517 and unknown gene and g.1372.peg.1113 and g.1372.peg.945 and g.1372.peg.447 and g.1372.peg.2639 and g.1372.peg.1052 and g.1372.peg.2746 and g.1372.peg.1460 and g.1372.peg.119 and g.1372.peg.637 and g.1372.peg.737 and g.1372.peg.1215 and (g.1372.peg.212 or g.1372.peg.20) and g.1372.peg.2409 and g.1372.peg.1134 and g.1372.peg.2344 and g.1372.peg.1060 and g.1372.peg.1354 and unknown gene and g.1372.peg.1424 and g.1372.peg.656 and g.1372.peg.1197 and g.1372.peg.2321 and g.1372.peg.2048 and g.1372.peg.1254 and g.1372.peg.1271 and g.1372.peg.206 and g.1372.peg.1482 and unknown gene and g.1372.peg.1693 and g.1372.peg.1913 and g.1372.peg.322 and g.1372.peg.1504 and g.1372.peg.858 and g.1372.peg.1159 and g.1372.peg.1845 and g.1372.peg.2626 and g.1372.peg.1738 and unknown gene and g.1372.peg.1371 and g.1372.peg.1626 and g.1372.peg.2461 and unknown gene and g.1372.peg.307 and g.1372.peg.467.
- => RNA transcription in the cytosol. RNA transcription, encoded by g.1372.peg.2313 and unknown gene and g.1372.peg.1966 and (g.1372.peg.998 or g.1372.peg.525) and g.1372.peg.1722 and unknown genes and g.1372.peg.1833 and g.1372.peg.2371 and g.1372.peg.2510 and (g.1372.peg.2660 or g.1372.peg.2189) and (g.1372.peg.2547 or g.1372.peg.2070 or g.1372.peg.2356) and g.1372.peg.2213.
Boundary reactions, cytosol, leaves the system: 5-Methylthio-D-ribose; Hydroquinone; Biotin; L-homocysteine.
Boundary reactions, cytosol, both ways: 4,5-dihydroxy-2,3-pentanedione; Produced biomass; Peptidoglycan polymer (n-1 subunits); Reduced glutathione; Menaquinone 7; Menaquinone 8; Protoheme; Ubiquinone-8; Siroheme.
Boundary reactions, extracellular space, both ways: 1,2-Diacyl-sn-glycerol (dioctadecanoyl, n-C18:0); 3-methyl-2-oxopentanoate; 4-hydroxybenzoate; chenodeoxycholate; L-cystine; acetate; acetaldehyde; N-acetyl-D-galactosamine; Dimer GalNAc-GlcA; Dimer GalNAc-IdoA; Dimer GalNAc-IdoA2S; N-acetyl-D-glucosamine; N-acetylneuraminate; Adenosylcobalamin; L-alanine; L-alanyl-L-aspartate; L-alanyl-L-glutamine; L-alanyl-L-glutamate; L-alanylglycine; L-alanyl-L-histidine; L-alanyl-L-leucine; L-alanyl-L-threonine; L-arabinose; Arbutin; L-asparagine; arsenite; arsenate; L-aspartate(1-); Biotin; butyrate; calcium(2+); Cob(I)alamin; Cob(II)alamin; Cadmium; cellobiose; L-cysteinylglycine; Cholate; Chloride; carbon dioxide; Co2+; chromate; chondroitin sulfate A (GalNAc4S-GlcA) proteoglycan; Dimer GalNAc4S-GlcA; Not degradable product CSABCPASE_A/B, Gal4S-Gal-Xyl-L-Ser-protein; chondroitin sulfate B / dermatan sulfate (IdoA2S-GalNAc4S) proteoglycan; Dimer GalNAc4S-IdoA2S; chondroitin sulfate C (GalNAc6S-GlcA) proteoglycan; Dimer GalNAc6S-GlcA; Not degradable product CSABCPASE_C, Gal6S-Gal-Xyl-L-Ser-protein; Cu2+; L-cysteine; Deoxycytidine; glycochenodeoxycholate; Fe2+; Fe3+; Folate; Formate; D-Fructose; Fumarate; D-Galactose; galactitol; D-Galacturonate; D-Glucosamine; glycolaldehyde; glycocholate; D-glucose; D-glucuronate; L-glutamine; L-glutamate(1-); Glycine; Glycyl-L-asparagine; Glycyl-L-aspartate; Glycerol; Glycerol 3-phosphate; Gly-Cys; Glycyl-L-glutamine; Glycyl-L-glutamate; Glycylleucine; Glycyl-L-methionine; Glycylphenylalanine; Glycylproline; Glycyl-L-tyrosine; Oxidized glutathione; Reduced glutathione; Guanine; proton; Water; Hg2+; L-histidine; Hypoxanthine; L-iduronate; L-isoleucine; Chicory inulin, 30 monosaccharide units (29 fru, 1 glc) on average; potassium; Kestose (2 fru, 1 glc inulin-type fructo-oligosaccharide); Kestopentaose (4 fru, 1 glc inulin-type fructo-oligosaccharide); Kestotetraose (3 fru, 1 glc inulin-type fructo-oligosaccharide); (R)-lactate; L-leucine; L-lysinium(1+); Maltose; D-Mannose; mannotriose (beta-1,4); Melibiose; methanol; D-Methionine; L-methionine; L-methionyl-L-alanine; L-methionine-R-sulfoxide; L-Methionine Sulfoxide; magnesium; Mn2+; D-Mannitol; Menaquinone 7; Sodium; Nicotinate; Ammonium; Nitrate; O2; octadecanoate (n-C18:0); Ornithine; Lead; pectins; L-phenylalanine; Protoheme; hydrogenphosphate; propionate; L-proline; Pyridoxamine; Pyridoxal; Pyridoxine; Ubiquinone-8; Reduced riboflavin; Riboflavin; Salicin; D-glucitol; L-serine; Siroheme; sulfate; Spermidine; starch, structure 1 (1,6-{7[1,4-Glc], 4[1,4-Glc]}); starch, structure 2 (1,6-{2[1,4-Glc], [1,4-Glc]}); Stachyose; Succinate; Sucrose; Taurine; taurocholate; taurochenodeoxycholate; Thiamin; L-threonine.
Boundary reactions, extracellular space, both ways: Trehalose; L-tryptophan; tyraminium; L-tyrosine; uracil; L-valine; aldehydo-D-xylose; Zinc.

Genes: g.1372.peg.463, g.1372.peg.1788, g.1372.peg.1702, g.1372.peg.558, g.1372.peg.997, g.1372.peg.1567, g.1372.peg.680, g.1372.peg.643, g.1372.peg.607, g.1372.peg.1539, g.1372.peg.2316, g.1372.peg.1250, g.1372.peg.1303, g.1372.peg.1428, g.1372.peg.920, g.1372.peg.1528, g.1372.peg.2516, g.1372.peg.917, g.1372.peg.2668, g.1372.peg.2737, g.1372.peg.1116, g.1372.peg.791, g.1372.peg.442, g.1372.peg.986, g.1372.peg.2135, g.1372.peg.135, g.1372.peg.327, g.1372.peg.2138, g.1372.peg.2087, g.1372.peg.1430, g.1372.peg.1561, g.1372.peg.2568, g.1372.peg.1273, g.1372.peg.2112, g.1372.peg.1027, g.1372.peg.1814, g.1372.peg.1887, g.1372.peg.1956, g.1372.peg.500, g.1372.peg.290, g.1372.peg.2735, g.1372.peg.2374, g.1372.peg.1082, g.1372.peg.1226, g.1372.peg.1972, g.1372.peg.2035, g.1372.peg.1024, g.1372.peg.341, g.1372.peg.420, g.1372.peg.1844, g.1372.peg.854, g.1372.peg.1770, g.1372.peg.938, g.1372.peg.1808, g.1372.peg.1462, g.1372.peg.1586, g.1372.peg.1101, g.1372.peg.1729, g.1372.peg.1576, g.1372.peg.2517, g.1372.peg.1113, g.1372.peg.945, g.1372.peg.447, g.1372.peg.2639, g.1372.peg.1052, g.1372.peg.2746, g.1372.peg.1460, g.1372.peg.119, g.1372.peg.637, g.1372.peg.737, g.1372.peg.1215, g.1372.peg.212, g.1372.peg.20, g.1372.peg.2409, g.1372.peg.1134, g.1372.peg.2344, g.1372.peg.1060, g.1372.peg.1354, g.1372.peg.1424, g.1372.peg.656, g.1372.peg.1197, g.1372.peg.2321, g.1372.peg.2048, g.1372.peg.1254, g.1372.peg.1271, g.1372.peg.206, g.1372.peg.1482, g.1372.peg.1693, g.1372.peg.1913, g.1372.peg.322, g.1372.peg.1504, g.1372.peg.858, g.1372.peg.1159, g.1372.peg.1845, g.1372.peg.2626, g.1372.peg.1738, g.1372.peg.1371, g.1372.peg.1626, g.1372.peg.2461, g.1372.peg.307, g.1372.peg.467, g.1372.peg.2313, g.1372.peg.1966, g.1372.peg.998, g.1372.peg.525, g.1372.peg.1722, g.1372.peg.1833, g.1372.peg.2371, g.1372.peg.2510, g.1372.peg.2660, g.1372.peg.2189, g.1372.peg.2547, g.1372.peg.2070, g.1372.peg.2356, g.1372.peg.2213